AGORA2 Campylobacter curvus 525 92: Cell wall biosynthesis
Organism: Campylobacter curvus 525 92
21 reactions and 16 genes.

reaction | equation | compartment | EC | gene rule | PMID
glucosamine-1-phosphate N-acetyltransferase | Acetyl-CoA + D-Glucosamine 1-phosphate → N-Acetyl-D-glucosamine 1-phosphate + CoA + H+ | cytosol | 2.3.1.157 | 360105.8.886_5_4.peg | -
glutamine synthetase (uaaAgld) | ATP + Ammonium + Undecaprenyl-diphospho-N-acetylmuramoyl-(N-acetylglucosamine)-L-alanyl-D-glutamyl-L-lysyl-D-alanyl-D-alanine → ADP + H+ + phosphate + Undecaprenyl-diphospho-N-acetylmuramoyl-(N-acetylglucosamine)-L-alanyl-D-glutaminyl-L-lysyl-D-alanyl-D-alanine | cytosol | 6.3.1.2 | 360105.10.peg.1345 | -
Hexadecanoyl(palmitoyl)-glycerol-3-phosphate O-acyltransferase | Glycerol 3-phosphate + fa6coa,Iso-C16:0 CoA Isohexadecanoyl-CoA ⇌ 1-hexadecanoyl-sn-glycerol 3-phosphate + CoA | cytosol | - | 360105.10.peg.1641 and 360105.10.peg.1636 | -
phosphoglucosamine mutase | D-Glucosamine 1-phosphate ⇌ D-Glucosamine 6-phosphate | cytosol | 5.4.2.10 | 360105.8.105_3.peg or 360105.8.1239_3.peg | -
Stearoyl-glycerol-3-phosphate O-acyltransferase | Glycerol 3-phosphate + Stearoyl-CoA (n-C18:0CoA) → 1-octadecanoyl-sn-glycerol 3-phosphate + CoA | cytosol | - | 360105.10.peg.1641 and 360105.10.peg.1636 | -
Tetradecanoyl-CoA(myristoyl)-glycerol-3-phosphate O-acyltransferase | Glycerol 3-phosphate + Tetradecanoyl-CoA (n-C14:0CoA) ⇌ 1-tetradecanoyl-sn-glycerol 3-phosphate + CoA | cytosol | - | 360105.10.peg.1641 and 360105.10.peg.1636 | -
DTDP-4-Dehydrorhamnose 3, 5-Epimerase | dTDP-4-dehydro-6-deoxy-alpha-D-glucose(2-) → dTDP-4-dehydro-6-deoxy-L-mannose(2-) | cytosol | 5.1.3.13 | - | -
UDP-N-acetylenolpyruvoylglucosamine reductase | H+ + NADPH + UDP-N-acetyl-3-O-(1-carboxyvinyl)-D-glucosamine → NADP+ + UDP-N-acetylmuramate | cytosol | 1.1.1.158 | 360105.10.peg.1822 | -
UDP-N-acetylmuramoyl-L-alanine synthetase | L-alanine + ATP + UDP-N-acetylmuramate → ADP + H+ + phosphate + UDP-N-acetylmuramoyl-L-alanine | cytosol | 6.3.2.8 | 360105.10.peg.504 | -
UDP-N-acetylmuramoyl-L-alanyl-D-glutamate synthetase | ATP + D-Glutamate + UDP-N-acetylmuramoyl-L-alanine → ADP + H+ + phosphate + UDP-N-acetylmuramoyl-L-alanyl-D-glutamate | cytosol | 6.3.2.9 | 360105.10.peg.372 | -
UDP-N-acetylmuramoyl-L-alanyl-D-glutamyl-meso-2,6-diaminopimelate synthetase | meso-2,6-Diaminoheptanedioate + ATP + UDP-N-acetylmuramoyl-L-alanyl-D-glutamate → ADP + H+ + phosphate + UDP-N-acetylmuramoyl-L-alanyl-D-gamma-glutamyl-meso-2,6-diaminopimelate | cytosol | 6.3.2.13 | 360105.10.peg.1935 | -
UDP-N-acetylmuramoyl-L-alanyl-D-glutamyl-meso-2,6-diaminopimeloyl-D-alanyl-D-alanine synthetase | D-Alanyl-D-alanine + ATP + UDP-N-acetylmuramoyl-L-alanyl-D-gamma-glutamyl-meso-2,6-diaminopimelate → ADP + H+ + phosphate + UDP-N-acetylmuramoyl-L-alanyl-D-glutamyl-meso-2,6-diaminopimeloyl-D-alanyl-D-alanine | cytosol | 6.3.2.15 | 360105.10.peg.972 | -
phospho-N-acetylmuramoyl-pentapeptide-transferase (meso-2,6-diaminopimelate) | Undecaprenyl phosphate + UDP-N-acetylmuramoyl-L-alanyl-D-glutamyl-meso-2,6-diaminopimeloyl-D-alanyl-D-alanine → Undecaprenyl-diphospho-N-acetylmuramoyl-L-alanyl-D-glutamyl-meso-2,6-diaminopimeloyl-D-alanyl-D-alanine + UMP | cytosol | 2.7.8.13 | 360105.10.peg.373 | -
UDP-N-acetylglucosamine-N-acetylmuramyl-(pentapeptide)pyrophosphoryl-undecaprenol N-acetylglucosamine transferase | UDP-N-acetyl-alpha-D-glucosamine(2-) + Undecaprenyl-diphospho-N-acetylmuramoyl-L-alanyl-D-glutamyl-meso-2,6-diaminopimeloyl-D-alanyl-D-alanine → H+ + Undecaprenyl-diphospho-N-acetylmuramoyl-(N-acetylglucosamine)-L-ala-D-glu-meso-2,6-diaminopimeloyl-D-ala-D-ala + UDP | cytosol | 2.4.1.227 | 360105.10.peg.1079 | -
glutamine synthetase (uaagmda) | ATP + Ammonium + Undecaprenyl-diphospho-N-acetylmuramoyl-(N-acetylglucosamine)-L-ala-D-glu-meso-2,6-diaminopimeloyl-D-ala-D-ala → ADP + H+ + phosphate + Undecaprenyl-diphospho-N-acetylmuramoyl-(N-acetylglucosamine)-L-alanyl-D-glutaminyl-meso-2,6-diaminopimeloyl-D-alanyl-D-alanine | cytosol | 6.3.1.2 | 360105.10.peg.1345 | -
Peptidoglycan subunit synthesis | Peptidoglycan polymer (n-1 subunits) + H+ + Undecaprenyl-diphospho-N-acetylmuramoyl-(N-acetylglucosamine)-L-ala-D-glu-meso-2,6-diaminopimeloyl-D-ala-D-ala → Peptidoglycan polymer (n subunits) + CO2 + Undecaprenyl diphosphate | cytosol | - | 360105.10.peg.1324 | -
undecaprenyl-diphosphatase | H2O + Undecaprenyl diphosphate → H+ + phosphate + Undecaprenyl phosphate | cytosol | 3.6.1.27 | 360105.10.peg.1929 | -
phospho-N-acetylmuramoyl-pentapeptide-transferase (gamma-glutamate) | UDP-N-acetylmuramoyl-L-alanyl-gamma-D-glutamyl-L-lysyl-D-alanyl-D-alanine + Undecaprenyl phosphate → Undecaprenyl-diphospho-N-acetylmuramoyl-L-alanyl-gamma-D-glutamyl-L-lysyl-D-alanyl-D-alanine + UMP | cytosol | 2.7.8.13 | 360105.10.peg.373 | -
UDP-N-acetylglucosamine-N-acetylmuramyl-(pentapeptide)pyrophosphoryl-undecaprenol N-acetylglucosamine transferase | Undecaprenyl-diphospho-N-acetylmuramoyl-L-alanyl-gamma-D-glutamyl-L-lysyl-D-alanyl-D-alanine + UDP-N-acetyl-alpha-D-glucosamine(2-) → H+ + Undecaprenyl-diphospho-N-acetylmuramoyl-(N-acetylglucosamine)-L-alanyl-gamma-D-glutamyl-L-lysyl-D-alanyl-D-alanine + UDP | cytosol | 2.4.1.227 | 360105.10.peg.1079 | -
glutamine synthetase (uaaGgla) | ATP + Ammonium + Undecaprenyl-diphospho-N-acetylmuramoyl-(N-acetylglucosamine)-L-alanyl-gamma-D-glutamyl-L-lysyl-D-alanyl-D-alanine → ADP + H+ + phosphate + Undecaprenyl-diphospho-N-acetylmuramoyl-(N-acetylglucosamine)-L-alanyl-D-isoglutaminyl-L-lysyl-D-alanyl-D-alanine | cytosol | 6.3.1.2 | 360105.10.peg.1345 | -
URFGTT | 2-Octaprenyl-6-methoxy-1,4-benzoquinone + S-Adenosyl-L-methionine → 2-Octaprenyl-3-methyl-6-methoxy-1,4-benzoquinone + S-Adenosyl-L-homocysteine + H+ | cytosol | 2.1.1.- | 360105.8.1650_13.peg | -